# Cobalamin transport and metabolism - Citrobacter sp. XT1-2-2
KEGG pathway cix04980
Organism: Citrobacter sp. XT1-2-2 (Prokaryotes > Bacteria > Enterobacteria > Citrobacter)
Projected from a reference pathway through KEGG orthologs, so not all of it need apply to this organism.
Only part of this genome's gene assignments is listed here.
Class: Organismal Systems > Digestive system

## Interactions and regulation (reference wiring, genes placed by orthology)
- M4I31_03285 [MMAB] activates Cob(II)alamin by binding.
- Cobamide coenzyme activates scpA.
- Cobamide coenzyme binds meaB.
- meaB binds scpA.

## Genes
- metH (M4I31_22275): methionine synthase [K00548; EC 2.1.1.13]
- M4I31_03285: cob(I)yrinic acid a,c-diamide adenosyltransferase [K00798; EC 2.5.1.17]
- scpA (M4I31_04060): methylmalonyl-CoA mutase [K01847; EC 5.4.99.2]
- meaB (M4I31_04055): GTPase [K07588; EC 3.6.5.-]
